One subsystem of KBase model GCF_000202835.1, a genome-scale metabolic model of Acidiphilium multivorum AIU301: 30 reactions and 75 genes.
The model file names no subsystems; reactions are grouped by the subsystem or pathway that their identifiers have in BiGG, VMH, KEGG or MetaCyc, so a group may be only a fragment of its pathway.

1. D-xylose transport via ABC system
   H2O [cytosol] + ATP [cytosol] + Xylose [extracellular space] → ADP [cytosol] + Phosphate [cytosol] + H+ [cytosol] + Xylose [cytosol]
   Genes: ACMV_RS11025 and ACMV_RS11030 and ACMV_RS11035

2. Cob(1)alamin transport via ABC system, EC 3.6.3.33
   H2O [cytosol] + ATP [cytosol] + Cbl [extracellular space] → ADP [cytosol] + Phosphate [cytosol] + H+ [cytosol] + Cbl [cytosol]
   Genes: ACMV_RS17100

3. D-glucosamine transport via PEP:Pyr PTS
   Phosphoenolpyruvate [cytosol] + GLUM [extracellular space] ⇌ Pyruvate [cytosol] + D-Glucosamine phosphate [cytosol]
   Genes: ACMV_RS01020

4. D-fructose transport via PEP:Pyr PTS
   Phosphoenolpyruvate [cytosol] + D-Fructose [extracellular space] ⇌ Pyruvate [cytosol] + D-fructose-1-phosphate [cytosol]
   Genes: ACMV_RS01030 and ACMV_RS01020

5. mannitol transport via PEP:Pyr PTS
   Phosphoenolpyruvate [cytosol] + D-Mannitol [extracellular space] ⇌ Pyruvate [cytosol] + D-mannitol-1-phosphate [cytosol]
   Genes: ACMV_RS01020

6. maltose transport via PEP:Pyr PTS
   Phosphoenolpyruvate [cytosol] + Maltose [extracellular space] ⇌ Pyruvate [cytosol] + maltose-6-phosphate [cytosol]
   Genes: ACMV_RS01020

7. sucrose transport via PEP:Pyr PTS
   Phosphoenolpyruvate [cytosol] + Sucrose [extracellular space] ⇌ Pyruvate [cytosol] + 6-Phosphosucrose [cytosol]
   Genes: ACMV_RS01020

8. Galactitol transport via PEP:Pyr PTS
   Phosphoenolpyruvate [cytosol] + Dulcose [extracellular space] ⇌ Pyruvate [cytosol] + Galactitol 1-phosphate [cytosol]
   Genes: ACMV_RS01020

9. N-Acetyl-D-glucosamine transport via PEP:Pyr PTS
   Phosphoenolpyruvate [cytosol] + N-Acetyl-D-glucosamine [extracellular space] ⇌ Pyruvate [cytosol] + N-Acetyl-D-glucosamine 6-phosphate [cytosol]
   Genes: ACMV_RS01020

10. arbutin transport via PEP:Pyr PTS
   Phosphoenolpyruvate [cytosol] + Ursin [extracellular space] ⇌ Pyruvate [cytosol] + Arbutin-6P [cytosol]
   Genes: ACMV_RS01020

11. D-sorbitol transport via PEP:Pyr PTS
   Phosphoenolpyruvate [cytosol] + Sorbitol [extracellular space] ⇌ Pyruvate [cytosol] + Sorbitol 6-phosphate [cytosol]
   Genes: ACMV_RS01020

12. D-mannose transport via PEP:Pyr PTS
   Phosphoenolpyruvate [cytosol] + D-Mannose [extracellular space] ⇌ Pyruvate [cytosol] + D-mannose-6-phosphate [cytosol]
   Genes: ACMV_RS01020

13. D-glucose transport via PEP:Pyr PTS
   D-Glucose [extracellular space] + Phosphoenolpyruvate [cytosol] ⇌ Pyruvate [cytosol] + D-glucose-6-phosphate [cytosol]
   Genes: ACMV_RS01020

14. trehalose transport via PEP:Pyr PTS
   Phosphoenolpyruvate [cytosol] + TRHL [extracellular space] ⇌ Pyruvate [cytosol] + Trehalose 6-phosphate [cytosol]
   Genes: ACMV_RS01020

15. ATP phosphohydrolase (glycerol-3-phosphate-importing), EC 3.6.3.20, 7.6.2.j
   H2O [cytosol] + ATP [cytosol] + Glycerol-3-phosphate [extracellular space] → ADP [cytosol] + Phosphate [cytosol] + H+ [cytosol] + Glycerol-3-phosphate [cytosol]
   Genes: (ACMV_RS16625 and ACMV_RS08465) or ACMV_RS16640 or ACMV_RS16630 or ACMV_RS16635

16. nonpolar-amino-acid-transporting ATPase, EC 3.6.3.22
   H2O [cytosol] + ATP [cytosol] + L-Leucine [extracellular space] → ADP [cytosol] + Phosphate [cytosol] + H+ [cytosol] + L-Leucine [cytosol]
   Genes: (ACMV_RS16245 and ACMV_RS04165 and ACMV_RS01900 and ACMV_RS10470 and ACMV_RS17080 and ACMV_RS12200) or (ACMV_RS10485 and ACMV_RS17095 and ACMV_RS01920 and ACMV_RS06775) or (ACMV_RS01910 and ACMV_RS16260 and ACMV_RS04155 and ACMV_RS12210) or (ACMV_RS01905 and ACMV_RS17085 and ACMV_RS12205 and ACMV_RS04160 and ACMV_RS16240 and ACMV_RS10475) or (ACMV_RS04150 and ACMV_RS12215 and ACMV_RS10480 and ACMV_RS16255 and ACMV_RS01915 and ACMV_RS17090) or ACMV_RS15930

17. arginine/ornithine antiporter
   L-Arginine [extracellular space] + Ornithine [cytosol] ⇌ L-Arginine [cytosol] + Ornithine [extracellular space]
   Genes: ACMV_RS14010

18. ATP phosphohydrolase (taurine-importing), EC 3.6.3.36, 3.A.1.17.-
   H2O [cytosol] + ATP [cytosol] + Taurine [extracellular space] → ADP [cytosol] + Phosphate [cytosol] + H+ [cytosol] + Taurine [cytosol]
   Genes: ACMV_RS05325

19. spermidine transport via ABC system, EC 3.6.3.31
   H2O [cytosol] + ATP [cytosol] + Spermidine [extracellular space] → ADP [cytosol] + Phosphate [cytosol] + H+ [cytosol] + Spermidine [cytosol]
   Genes: ACMV_RS03025 and ACMV_RS03035 and ACMV_RS03020 and ACMV_RS03030

20. putrescine transport via ABC system, EC 3.6.3.31
   H2O [cytosol] + ATP [cytosol] + Putrescine [extracellular space] → ADP [cytosol] + Phosphate [cytosol] + H+ [cytosol] + Putrescine [cytosol]
   Genes: ACMV_RS03025 and ACMV_RS03035 and ACMV_RS03020 and ACMV_RS03030

21. ATP phosphohydrolase (disaccharide-importing), EC 3.6.3.18
   H2O [cytosol] + ATP [cytosol] + Amylotriose [extracellular space] → ADP [cytosol] + Phosphate [cytosol] + H+ [cytosol] + Amylotriose [cytosol]
   Genes: ACMV_RS08470

22. Maltose-ABC transport, EC 3.6.3.18, 3.6.3.19, 3.A.1.1.-
   H2O [cytosol] + ATP [cytosol] + Maltose [extracellular space] → ADP [cytosol] + Phosphate [cytosol] + H+ [cytosol] + Maltose [cytosol]
   Genes: ACMV_RS08470

23. Glycine betaine transport via ABC system, EC 3.A.1.12.-
   H2O [cytosol] + ATP [cytosol] + BET [extracellular space] → ADP [cytosol] + Phosphate [cytosol] + H+ [cytosol] + BET [cytosol]
   Genes: ACMV_RS04450 or (ACMV_RS04460 and ACMV_RS05830)

24. nonpolar-amino-acid-transporting ATPase, EC 3.6.3.22
   H2O [cytosol] + ATP [cytosol] + L-Proline [extracellular space] → ADP [cytosol] + Phosphate [cytosol] + H+ [cytosol] + L-Proline [cytosol]
   Genes: ACMV_RS04450 or (ACMV_RS04460 and ACMV_RS05830)

25. manganese transport in via proton symport, EC 2.A.55.-.-
   Mn2+ [extracellular space] + H+ [extracellular space] → Mn2+ [cytosol] + H+ [cytosol]
   Genes: ACMV_RS07185 and ACMV_RS17075 and ACMV_RS18715 and ACMV_RS13915

26. monosaccharide-transporting ATPase, EC 3.6.3.17
   H2O [cytosol] + ATP [cytosol] + D-Ribose [extracellular space] → ADP [cytosol] + Phosphate [cytosol] + H+ [cytosol] + D-Ribose [cytosol]
   Genes: ACMV_RS08165 and ACMV_RS15470 and ACMV_RS12380 and ACMV_RS04090 and ACMV_RS02855 and ACMV_RS04045 and ACMV_RS14485 and ACMV_RS12385 and ACMV_RS08170 and ACMV_RS01710 and ACMV_RS12255 and ACMV_RS08210 and ACMV_RS02850 and ACMV_RS02845 and ACMV_RS04085 and ACMV_RS04095 and ACMV_RS12260 and ACMV_RS10415 and ACMV_RS15475

27. maltohexaose transport via ABC system
   H2O [cytosol] + ATP [cytosol] + Maltohexaose [extracellular space] → ADP [cytosol] + Phosphate [cytosol] + H+ [cytosol] + Maltohexaose [cytosol]
   Genes: ACMV_RS08470

28. nonpolar-amino-acid-transporting ATPase, EC 3.6.3.22
   H2O [cytosol] + ATP [cytosol] + L-Isoleucine [extracellular space] → ADP [cytosol] + Phosphate [cytosol] + H+ [cytosol] + L-Isoleucine [cytosol]
   Genes: (ACMV_RS16245 and ACMV_RS04165 and ACMV_RS01900 and ACMV_RS10470 and ACMV_RS17080 and ACMV_RS12200) or (ACMV_RS10485 and ACMV_RS17095 and ACMV_RS01920 and ACMV_RS06775) or (ACMV_RS01910 and ACMV_RS16260 and ACMV_RS12210 and ACMV_RS04155) or (ACMV_RS01905 and ACMV_RS17085 and ACMV_RS12205 and ACMV_RS04160 and ACMV_RS16240 and ACMV_RS10475) or (ACMV_RS04150 and ACMV_RS12215 and ACMV_RS10480 and ACMV_RS16255 and ACMV_RS01915 and ACMV_RS17090)

29. ATP phosphohydrolase (polar-amino-acid-importing), EC 3.6.3.21, 7.4.2.1
   H2O [cytosol] + ATP [cytosol] + L-Glutamine [extracellular space] → ADP [cytosol] + Phosphate [cytosol] + L-Glutamine [cytosol] + H+ [cytosol]
   Genes: ACMV_RS05855 and ACMV_RS05865 and ACMV_RS15285 and ACMV_RS05860

30. nonpolar-amino-acid-transporting ATPase, EC 3.6.3.22
   H2O [cytosol] + ATP [cytosol] + L-Valine [extracellular space] → ADP [cytosol] + Phosphate [cytosol] + H+ [cytosol] + L-Valine [cytosol]
   Genes: (ACMV_RS16245 and ACMV_RS04165 and ACMV_RS01900 and ACMV_RS10470 and ACMV_RS17080 and ACMV_RS12200) or (ACMV_RS10485 and ACMV_RS17095 and ACMV_RS01920 and ACMV_RS06775) or (ACMV_RS01910 and ACMV_RS16260 and ACMV_RS12210 and ACMV_RS04155) or (ACMV_RS01905 and ACMV_RS17085 and ACMV_RS12205 and ACMV_RS04160 and ACMV_RS16240 and ACMV_RS10475) or (ACMV_RS04150 and ACMV_RS12215 and ACMV_RS10480 and ACMV_RS16255 and ACMV_RS01915 and ACMV_RS17090)

Genes: ACMV_RS11025, ACMV_RS11030, ACMV_RS11035, ACMV_RS17100, ACMV_RS01020, ACMV_RS01030, ACMV_RS16625, ACMV_RS08465, ACMV_RS16640, ACMV_RS16630, ACMV_RS16635, ACMV_RS16245, ACMV_RS04165, ACMV_RS01900, ACMV_RS10470, ACMV_RS17080, ACMV_RS12200, ACMV_RS10485, ACMV_RS17095, ACMV_RS01920, ACMV_RS06775, ACMV_RS01910, ACMV_RS16260, ACMV_RS04155, ACMV_RS12210, ACMV_RS01905, ACMV_RS17085, ACMV_RS12205, ACMV_RS04160, ACMV_RS16240, ACMV_RS10475, ACMV_RS04150, ACMV_RS12215, ACMV_RS10480, ACMV_RS16255, ACMV_RS01915, ACMV_RS17090, ACMV_RS15930, ACMV_RS14010, ACMV_RS05325, ACMV_RS03025, ACMV_RS03035, ACMV_RS03020, ACMV_RS03030, ACMV_RS08470, ACMV_RS04450, ACMV_RS04460, ACMV_RS05830, ACMV_RS07185, ACMV_RS17075, ACMV_RS18715, ACMV_RS13915, ACMV_RS08165, ACMV_RS15470, ACMV_RS12380, ACMV_RS04090, ACMV_RS02855, ACMV_RS04045, ACMV_RS14485, ACMV_RS12385, ACMV_RS08170, ACMV_RS01710, ACMV_RS12255, ACMV_RS08210, ACMV_RS02850, ACMV_RS02845, ACMV_RS04085, ACMV_RS04095, ACMV_RS12260, ACMV_RS10415, ACMV_RS15475, ACMV_RS05855, ACMV_RS05865, ACMV_RS15285, ACMV_RS05860

Subsystem: Transport, Inner Membrane